2014_09_30_model_FIRST_GENERAL (marichards/methanococcus): Thiamine metabolism
Organism: an organism or community that the file does not name
6 reactions and 4 genes.
The model file names no subsystems; reactions are grouped by the subsystem or pathway that their identifiers have in BiGG, VMH, KEGG or MetaCyc, so a group may be only a fragment of its pathway.

reaction | equation | compartment | EC | gene rule | PMID
ATP:4-amino-5-hydroxymethyl-2-methylpyrimidine 5-phosphotransferase | ATP + Toxopyrimidine <-> ADP + 4-Amino-5-phosphomethyl-2-methylpyrimidine | cytosol | 2.7.1.49 | mmp1639 | -
ATP:4-amino-2-methyl-5-phosphomethylpyrimidine phosphotransferase | ATP + 4-Amino-5-phosphomethyl-2-methylpyrimidine <-> ADP + 4-Amino-2-methyl-5-diphosphomethylpyrimidine | cytosol | 2.7.4.7 | mmp1639 | -
2-Methyl-4-amino-5-hydroxymethylpyrimidine-diphosphate:4-methyl-5- | H + 4-Amino-2-methyl-5-diphosphomethylpyrimidine + 4-Methyl-5-2-phosphoethyl-thiazole <-> PPi + Thiamine_phosphate | cytosol | 2.5.1.3 | mmp1139 | -
ATP:thiamin-phosphate phosphotransferase | ATP + Thiamine_phosphate <-> ADP + TPP | cytosol | 2.7.4.16 | mmp1124 | -
ATP:4-methyl-5-(2-hydroxyethyl)-thiazole 2-phosphotransferase | ATP + 4-Methyl-5-2-hydroxyethyl-thiazole <-> ADP + 4-Methyl-5-2-phosphoethyl-thiazole | cytosol | 2.7.1.50 | mmp1138 | -
ATP:thiamine phosphotransferase | ATP + Thiamin -> ADP + Thiamine_phosphate | cytosol | 2.7.1.89 | - | -

Genes: mmp1639, mmp1139, mmp1124, mmp1138